. (ModelSEED/MicrobiomeNotebooks): Valine, leucine and isoleucine degradation
Organism: Eggerthella lenta DSM 2243
5 reactions and 4 genes.
The model file names no subsystems; reactions are grouped by the subsystem or pathway that their identifiers have in BiGG, VMH, KEGG or MetaCyc, so a group may be only a fragment of its pathway.

reaction | equation | compartment | EC | gene rule | PMID
rxn01575_c0: L-Isoleucine:2-oxoglutarate aminotransferase | 2-Oxoglutarate + L-Isoleucine <-> L-Glutamate + 3MOP | cytosol | 2.6.1.42 | LPHMCO_01955 | -
rxn00903_c0: L-Valine:2-oxoglutarate aminotransferase | 2-Oxoglutarate + L-Valine <-> L-Glutamate + 3-Methyl-2-oxobutanoate | cytosol | 2.6.1.42, 2.6.1.6 | LPHMCO_01955 | -
rxn00806_c0: L-Leucine:2-oxoglutarate aminotransferase | 2-Oxoglutarate + L-Leucine <-> L-Glutamate + 4MOP | cytosol | 2.6.1.42, 2.6.1.6, 2.6.1.67 | LPHMCO_01955 | -
rxn02949_c0: (S)-3-Hydroxyisobutyryl-CoA hydro-lyase | H2O + Methacrylyl-CoA <-> (S)-3-Hydroxyisobutyryl-CoA | cytosol | 4.2.1.17 | LPHMCO_09260 or LPHMCO_09395 or LPHMCO_14660 | -
rxn02934_c0: (2S,3S)-3-Hydroxy-2-methylbutanoyl-CoA hydro-liase | 2-methyl-3-hydroxy-butyryl-CoA <-> H2O + Tiglyl-CoA | cytosol | 4.2.1.17 | LPHMCO_09260 or LPHMCO_09395 or LPHMCO_14660 | -